Butanoate metabolism in an organism or community that the file does not name
Subsystem of SRR9274774.asm1 (Gibbons-Lab/2021_microbiome_course_data), a genome-scale metabolic model of an organism or community that the file does not name. It holds 12 reactions and 9 genes.
The model file names no subsystems; reactions are grouped by the subsystem or pathway that their identifiers have in BiGG, VMH, KEGG or MetaCyc, so a group may be only a fragment of its pathway.

- Acetaldehyde + Acetyl-CoA + H+ + NADH <-> S-acetoin + CoA + NAD+ in the cytosol. AAAN, encoded by k141_57_39.
- R Acetoin <-> S-acetoin in the cytosol. ARSR, no gene assigned.
- Butanol + NADP+ -> Butanal + H+ + NADPH in the cytosol. Alcohol dehydrogenase (butanol) NADP depnedent (EC 1.1.1.-, 1.1.1.1, 1.1.1.188, 1.1.1.2, 1.1.1.21), encoded by k141_35_67.
- Butanal + H+ + NADH <-> 1-Butanol + NAD+ in the cytosol. Butanol synthase (EC 1.1.1.-), encoded by k141_35_67 or k141_45_20 or k141_57_94.
- Butanal + H+ + NADPH -> 1-Butanol + NADP+ in the cytosol. Butanol synthase (NADPH) (EC 1.1.1.-, 1.1.1.1, 1.1.1.188, 1.1.1.2, 1.1.1.21), encoded by k141_35_142 or k141_35_67.
- (R)-3-Hydroxybutanoate + NAD+ <-> Acetoacetate + H+ + NADH in the cytosol. 3-HYDROXYBUTYRATE-DEHYDROGENASE-RXN (EC 1.1.1.30), encoded by k141_9_28.
- Butanoyl-CoA + H+ + NADPH -> Butanal + CoA + NADP+ in the cytosol. BNOCA, encoded by k141_35_67.
- Butanoyl-CoA + H+ + NADH -> Butanal + CoA + NAD+ in the cytosol. Butyryl-coA reductase (NADH) (EC 1.2.1.10, 1.2.1.57, 1.2.1.87), encoded by k141_35_67.
- R R 2 3 Butanediol + NAD+ <-> R Acetoin + H+ + NADH in the cytosol. R R  butanediol dehydrogenase (EC 1.1.1.4), encoded by k141_35_65.
- ATP + Butyrate (n-C4:0) <-> ADP + Butanoyl phosphate in the cytosol. Butyrate kinase (EC 2.7.2.7), no gene assigned.
- Butanoyl-CoA + Phosphate <-> Butanoyl phosphate + CoA in the cytosol. Phosphate butyryltransferase (EC 2.3.1.19), encoded by k141_41_88.
- CO2 + H2O <-> H+ + Bicarbonate in the cytosol. HCO3 equilibration reaction (EC 4.2.1.1), encoded by k141_45_95 (can also be spontaneous).